bin_134 (David-Lee86/min-com-choc): diphthamide biosynthesis II (eukaryotes)
Organism: an organism or community that the file does not name
4 reactions and 4 genes.

reaction | equation | compartment | EC | gene rule | PMID
RXN-11371 | S-adenosyl-L-methionine + an L-histidine-[translation elongation factor 2] => a 2-[(3S)-3-amino-3-carboxypropyl]-L-histidine-[translation elongation factor 2] + S-methyl-5'-thioadenosine + H+ | cytosol | - | - | -
RXN-15775 | 4 S-adenosyl-L-methionine + a 2-[(3S)-3-amino-3-carboxypropyl]-L-histidine-[translation elongation factor 2] => a diphthine methyl ester-[translation elongation factor 2] + 4 S-adenosyl-L-homocysteine + 3 H+ | cytosol | - | (bin_134_contig680_6893_7543_-) or (bin_134_contig680_6633_6881_-) | -
RXN-15776 | a diphthine methyl ester-[translation elongation factor 2] + H2O => a diphthine-[translation elongation factor 2] + methanol + H+ | cytosol | - | - | -
DIPHTINE--AMMONIA-LIGASE-RXN: diphthamide synthase | a diphthine-[translation elongation factor 2] + ammonium + ATP => H+ + a diphthamide-[translation elongation factor 2] + AMP + diphosphate | cytosol | - | (bin_134_contig653_9306_10196_+) or (bin_134_contig653_8597_9244_+) | -